One subsystem of Path2Models BMID000000140973, a genome-scale metabolic model of Allochromatium vinosum (strain ATCC 17899 / DSM 180 / NBRC 103801 / D): 1 reaction and 1 gene.
The model assigns no subsystems; reactions are grouped by the KEGG pathway of their KEGG reaction, so a group may be only a fragment of its pathway. Arrows are two-way because the pipeline did not curate directions.

reaction | equation | compartment | EC | gene rule | PMID
Retinal:oxygen oxidoreductase | H2O + dioxygen + retinal <=> H(+) + hydrogen peroxide + retinoate | intracellular | 1.2.3.1, 1.2.3.11 | MetaCyc_GCJK_2730_MONOMER | -

Subsystem: Retinol metabolism